Organism: Escherichia coli
Category: Metabolic

Description:
Phospholipids are membrane components in E. coli. The major phospholipids of E. coli are phosphatidylethanolamine, phosphatidylglycerol and cardiolipin. All phospholipids contain sn-glycerol-3-phosphate esterified with fatty acids at the sn-1 and sn-2 positions. The reaction starts from a glycerone phosphate (dihydroxyacetone phosphate) produced in glycolysis. The glycerone phosphate is transformed to a sn-glycerol 3-phosphate (glycerol 3 phosphate) by NADPH driven glycerol-3-phosphate dehydrogenase. Sn-glycerol 3-phosphate is transformed to a 1-acyl-sn-glycerol 3-phosphate(1-oleyl-2-lyso-phosphatidate , 1-palmitoylglycerol 3-phosphate , 1-stearoyl-sn-glycerol 3-phosphate). This can be achieve by a sn-glycerol-3-phosphate 1-0-acyltransferase that interacts either with a long-chain acyl-CoA or with an acyl-[acp]. The 1-acyl-sn-glycerol 3-phosphate is transformed into a 1,2-diacyl-sn-glycerol 3-phosphate through a 1-acylglycerol-3-phosphate O-acyltransferase. This compound is then converted into a CPD-diacylglycerol through a CTP (phosphatidate cytididyltransferase. CPD-diacylglycerol can be transformed either to a L-1-phosphatidylserine or a L-1-phosphatidylglycerol-phosphate through a phosphatidylserine synthase or a phosphatidylglycerophosphate synthase respectively. The L-1-phosphatidylserine transforms into L-1-phosphatidylethanolamine through a phosphatidylserine decarboxylase, o the other hand L-1-phosphatidylglycerol-phosphate gets transformed into a L-1-phosphatidyl-glycerol through a phosphatidylglycerophosphatase. These 2 products combines produce a cardiolipin and a ethanolamine. The L-1 phosphatidyl-glycerol can also interact with cardiolipin synthase resulting in a glycerol and a cardiolipin.

References:
PMID 26443744

Pathway: Phospholipid Biosynthesis CL(14:1(9Z)/14:1(9Z)/16:0/24:1(9Z)) (PW759866)